A KEGG organism pathway
Organism: Francisella philomiragia O#319-029 (Prokaryotes > Bacteria > other Gammaproteobacteria > Francisella)
Genes are placed on KEGG's reference pathway by orthology. The organism may not use every step.

Reactions:
L-Glutamate => L-Glutamyl 5-phosphate. ATP + L-Glutamate <=> ADP + L-Glutamyl 5-phosphate (R00239, EC 2.7.2.11). Catalysed by glutamate 5-kinase: proB (BF30_811).
L-Glutamyl 5-phosphate => L-Glutamate 5-semialdehyde. L-Glutamate 5-semialdehyde + Orthophosphate + NADP+ <=> L-Glutamyl 5-phosphate + NADPH + H+ (R03313, EC 1.2.1.41). Catalysed by glutamate-5-semialdehyde dehydrogenase: proA (BF30_810).

This pathway is Carbapenem biosynthesis - Francisella philomiragia O#319-029.
KEGG pathway fpi00332
Class: Metabolism > Biosynthesis of other secondary metabolites
